Pathway: Metabolic pathways - Streptomyces malaysiensis subsp. malaysiensis CGMCC0516 (part 10 of 10)
KEGG pathway sauo01100
Organism: Streptomyces malaysiensis subsp. malaysiensis CGMCC0516 (Prokaryotes > Bacteria > Actinomycetota > Streptomyces)
The steps and any description are KEGG's general ones. This genome's genes are matched to them by orthology.
Only part of this genome's gene assignments is listed here.

## Further reactions
- 3-Oxoacyl-[acyl-carrier protein] <=> (3R)-3-Hydroxyacyl-[acyl-carrier protein]. (3R)-3-Hydroxyacyl-[acyl-carrier protein] + NADP+ <=> 3-Oxoacyl-[acyl-carrier protein] + NADPH + H+ (R02767, EC 1.1.1.100). Catalysed by 3-oxoacyl-[acyl-carrier protein] reductase: BV401_00610, BV401_02785, BV401_05490, BV401_06540, BV401_06990, BV401_09875, BV401_12295, BV401_12430, BV401_17100, BV401_17475, BV401_17990, BV401_18150, BV401_27220, BV401_32965, BV401_39375.
- (3R)-3-Hydroxyacyl-[acyl-carrier protein] <=> trans-2,3-Dehydroacyl-[acyl-carrier protein]. (3R)-3-Hydroxyacyl-[acyl-carrier protein] <=> trans-2,3-Dehydroacyl-[acyl-carrier protein] + H2O (R10208, EC 4.2.1.59). Catalysed by 3-hydroxyacyl-[acyl-carrier-protein] dehydratase: BV401_18155, BV401_18160, BV401_32955, BV401_32960.
- UDP-N-acetylmuramoyl-L-alanine <=> UDP-N-acetylmuramoyl-L-alanyl-D-glutamate. ATP + UDP-N-acetylmuramoyl-L-alanine + D-Glutamate <=> ADP + Orthophosphate + UDP-N-acetylmuramoyl-L-alanyl-D-glutamate (R02783, EC 6.3.2.9). Catalysed by UDP-N-acetylmuramoylalanine--D-glutamate ligase: BV401_13560.
- UDP-N-acetylmuramoyl-L-alanyl-gamma-D-glutamyl-L-lysine <=> UDPMurNAc(oyl-L-Ala-D-gamma-Glu-L-Lys-D-Ala-D-Ala). ATP + UDP-N-acetylmuramoyl-L-alanyl-gamma-D-glutamyl-L-lysine + D-Alanyl-D-alanine <=> ADP + Orthophosphate + UDPMurNAc(oyl-L-Ala-D-gamma-Glu-L-Lys-D-Ala-D-Ala) (R04573, EC 6.3.2.10). Catalysed by UDP-N-acetylmuramoyl-tripeptide--D-alanyl-D-alanine ligase: BV401_13570.
- UDPMurNAc(oyl-L-Ala-D-gamma-Glu-L-Lys-D-Ala-D-Ala) <=> MurAc(oyl-L-Ala-D-gamma-Glu-L-Lys-D-Ala-D-Ala)-diphospho-undecaprenol. UDPMurNAc(oyl-L-Ala-D-gamma-Glu-L-Lys-D-Ala-D-Ala) + di-trans,poly-cis-Undecaprenyl phosphate <=> UMP + MurAc(oyl-L-Ala-D-gamma-Glu-L-Lys-D-Ala-D-Ala)-diphospho-undecaprenol (R05629, EC 2.7.8.13). Catalysed by phospho-N-acetylmuramoyl-pentapeptide-transferase: BV401_13565.
- MurAc(oyl-L-Ala-D-gamma-Glu-L-Lys-D-Ala-D-Ala)-diphospho-undecaprenol <=> Undecaprenyl-diphospho-N-acetylmuramoyl-(N-acetylglucosamine)-L-alanyl-gamma-D-glutamyl-L-lysyl-D-alanyl-D-alanine. MurAc(oyl-L-Ala-D-gamma-Glu-L-Lys-D-Ala-D-Ala)-diphospho-undecaprenol + UDP-N-acetyl-alpha-D-glucosamine <=> Undecaprenyl-diphospho-N-acetylmuramoyl-(N-acetylglucosamine)-L-alanyl-gamma-D-glutamyl-L-lysyl-D-alanyl-D-alanine + UDP (R05662, EC 2.4.1.227). Catalysed by UDP-N-acetylglucosamine--N-acetylmuramyl-(pentapeptide) pyrophosphoryl-undecaprenol N-acetylglucosamine transferase: BV401_13550.
- Undecaprenyl-diphospho-N-acetylmuramoyl-(N-acetylglucosamine)-L-alanyl-gamma-D-glutamyl-L-lysyl-D-alanyl-D-alanine <=> Undecaprenyl-diphospho-N-acetylmuramoyl-(N-acetylglucosamine)-L-alanyl-D-isoglutaminyl-L-lysyl-D-alanyl-D-alanine. ATP + Undecaprenyl-diphospho-N-acetylmuramoyl-(N-acetylglucosamine)-L-alanyl-gamma-D-glutamyl-L-lysyl-D-alanyl-D-alanine + Ammonia <=> ADP + Orthophosphate + Undecaprenyl-diphospho-N-acetylmuramoyl-(N-acetylglucosamine)-L-alanyl-D-isoglutaminyl-L-lysyl-D-alanyl-D-alanine (R05030, EC 6.3.5.13). Catalysed by lipid II isoglutaminyl synthase (glutamine-hydrolysing): BV401_38100; lipid II isoglutaminyl synthase (glutamine-hydrolysing): BV401_38105.
- XTP <=> Xanthosine 5'-phosphate. XTP + H2O <=> Xanthosine 5'-phosphate + Diphosphate (R02720, EC 3.6.1.66). Catalysed by XTP/dITP diphosphohydrolase: BV401_18490.
- 5-Hydroxyindoleacetaldehyde <=> Serotonin. Serotonin + H2O + Oxygen <=> 5-Hydroxyindoleacetaldehyde + Ammonia + Hydrogen peroxide (R02908, EC 1.4.3.4). Catalysed by monoamine oxidase: BV401_08580.
- Pantetheine <=> Pantetheine 4'-phosphate. ATP + Pantetheine <=> ADP + Pantetheine 4'-phosphate (R02971, EC 2.7.1.33). Catalysed by type I pantothenate kinase: BV401_26300; type III pantothenate kinase: BV401_21245.
- UDP-N-acetylmuramoyl-L-alanine <=> UDP-N-acetylmuramate. ATP + UDP-N-acetylmuramate + L-Alanine <=> ADP + Orthophosphate + UDP-N-acetylmuramoyl-L-alanine (R03193, EC 6.3.2.8). Catalysed by UDP-N-acetylmuramate--alanine ligase: BV401_33530.
- O-Acetyl-L-homoserine <=> L-Cystathionine. O-Acetyl-L-homoserine + L-Cysteine <=> L-Cystathionine + Acetate (R03217, EC 2.5.1.48). Catalysed by cystathionine gamma-synthase: BV401_00660, BV401_27905.
- 4-Trimethylammoniobutanal <=> 4-Trimethylammoniobutanoate. 4-Trimethylammoniobutanal + NAD+ + H2O <=> 4-Trimethylammoniobutanoate + NADH + H+ (R03283, EC 1.2.1.3). Catalysed by aldehyde dehydrogenase (NAD+): BV401_14780, BV401_21455.
- 2-Carboxy-2,5-dihydro-5-oxofuran-2-acetate <=> 3-Carboxy-cis,cis-muconate (R03307, EC 5.5.1.2). Catalysed by 3-carboxy-cis,cis-muconate cycloisomerase: BV401_15945, BV401_35125.
- 3-Carboxy-cis,cis-muconate <=> 3,4-Dihydroxybenzoate. 3,4-Dihydroxybenzoate + Oxygen <=> 3-Carboxy-cis,cis-muconate (R01631, EC 1.13.11.3). Catalysed by protocatechuate 3,4-dioxygenase, alpha subunit: BV401_15940; protocatechuate 3,4-dioxygenase, beta subunit: BV401_15935.
- 2-Carboxy-2,5-dihydro-5-oxofuran-2-acetate <=> 2-Oxo-2,3-dihydrofuran-5-acetate. 2-Carboxy-2,5-dihydro-5-oxofuran-2-acetate <=> 2-Oxo-2,3-dihydrofuran-5-acetate + CO2 (R03470, EC 4.1.1.44). Catalysed by 4-carboxymuconolactone decarboxylase: BV401_27070; 3-oxoadipate enol-lactonase / 4-carboxymuconolactone decarboxylase: BV401_34065.
- 2',3'-Cyclic AMP <=> 3'-AMP. 2',3'-Cyclic AMP + H2O <=> 3'-AMP (R03537, EC 3.1.4.16). Catalysed by 2',3'-cyclic-nucleotide 2'-phosphodiesterase / 3'-nucleotidase: BV401_13195.
- 3'-AMP <=> Adenosine. 3'-AMP + H2O <=> Adenosine + Orthophosphate (R01562, EC 3.1.3.6). Catalysed by 2',3'-cyclic-nucleotide 2'-phosphodiesterase / 3'-nucleotidase: BV401_13195.
- 2',3'-Cyclic UMP <=> 3'-UMP. 2',3'-Cyclic UMP + H2O <=> 3'-UMP (R03538, EC 3.1.4.16). Catalysed by 2',3'-cyclic-nucleotide 2'-phosphodiesterase / 3'-nucleotidase: BV401_13195.
- 3'-UMP <=> Uridine. 3'-UMP + H2O <=> Uridine + Orthophosphate (R01877, EC 3.1.3.6). Catalysed by 2',3'-cyclic-nucleotide 2'-phosphodiesterase / 3'-nucleotidase: BV401_13195.
- Carbamate <=> Carbamoyl phosphate. ATP + Carbamate <=> ADP + Carbamoyl phosphate (R01395, EC 6.3.5.5). Catalysed by carbamoyl-phosphate synthase large subunit: carB; carbamoyl-phosphate synthase small subunit: BV401_36600.
- D-Allose 6-phosphate <=> D-Allulose 6-phosphate (R09030, EC 5.3.1.6). Catalysed by ribose 5-phosphate isomerase B: BV401_09100, BV401_16670, BV401_27725.
- L-Selenocysteine <=> L-Alanine + Hydrogen selenide. L-Selenocysteine + Reduced acceptor <=> Hydrogen selenide + L-Alanine + Acceptor (R03599, EC 4.4.1.16). Catalysed by cysteine desulfurase / selenocysteine lyase: BV401_12805.
- 2-Dehydro-3-deoxy-L-fuconate <=> L-Fuconate. L-Fuconate <=> 2-Dehydro-3-deoxy-L-fuconate + H2O (R03688, EC 4.2.1.68). Catalysed by L-fuconate dehydratase: BV401_11190.
- Aminoacetone <=> Methylglyoxal. Aminoacetone + H2O + Oxygen <=> Methylglyoxal + Ammonia + Hydrogen peroxide (R02529, EC 1.4.3.21, 1.4.3.4). Catalysed by monoamine oxidase: BV401_08580; primary-amine oxidase: BV401_05080, BV401_33570.
- Phylloquinone <=> Phylloquinol. Phylloquinone + NADH + H+ <=> Phylloquinol + NAD+ (R03816, EC 1.6.5.2). Catalysed by NAD(P)H dehydrogenase (quinone): BV401_28500; NAD(P)H dehydrogenase (quinone): BV401_02815, BV401_15385, BV401_25770, BV401_34250.
- Glutaminyl-tRNA <=> L-Glutamyl-tRNA(Gln). Glutaminyl-tRNA + L-Glutamate + Orthophosphate + ADP <=> L-Glutamyl-tRNA(Gln) + L-Glutamine + ATP + H2O (R03905, EC 6.3.5.7). Catalysed by aspartyl-tRNA(Asn)/glutamyl-tRNA(Gln) amidotransferase subunit A: BV401_03990, BV401_18075, BV401_31210; aspartyl-tRNA(Asn)/glutamyl-tRNA(Gln) amidotransferase subunit B: BV401_31220; aspartyl-tRNA(Asn)/glutamyl-tRNA(Gln) amidotransferase subunit C: BV401_31205.
- 2',3'-Cyclic CMP <=> 3'-CMP. 2',3'-Cyclic CMP + H2O <=> 3'-CMP (R03929, EC 3.1.4.16). Catalysed by 2',3'-cyclic-nucleotide 2'-phosphodiesterase / 3'-nucleotidase: BV401_13195.
- 3'-CMP <=> Cytidine. 3'-CMP + H2O <=> Cytidine + Orthophosphate (R02370, EC 3.1.3.6). Catalysed by 2',3'-cyclic-nucleotide 2'-phosphodiesterase / 3'-nucleotidase: BV401_13195.
- 2-Hydroxyglutarate <=> 2-Hydroxyglutaryl-CoA. Acetyl-CoA + 2-Hydroxyglutarate <=> Acetate + 2-Hydroxyglutaryl-CoA (R04000, EC 2.8.3.12). Catalysed by glutaconate CoA-transferase, subunit A: BV401_15920; glutaconate CoA-transferase, subunit B: BV401_15925.
- 3-Hydroxyisovaleryl-CoA <=> 3-Methylcrotonyl-CoA. 3-Hydroxyisovaleryl-CoA <=> 3-Methylcrotonyl-CoA + H2O (R04137, EC 4.2.1.17). Catalysed by enoyl-CoA hydratase: BV401_30965; 3-hydroxyacyl-CoA dehydrogenase / enoyl-CoA hydratase / 3-hydroxybutyryl-CoA epimerase: BV401_35545.
- Globoside <=> alpha-D-Galactosyl-(1->4)-beta-D-galactosyl-(1->4)-beta-D-glucosyl-(1<->1)-ceramide. alpha-D-Galactosyl-(1->4)-beta-D-galactosyl-(1->4)-beta-D-glucosyl-(1<->1)-ceramide + N-Acetyl-D-galactosamine <=> Globoside + H2O (R04184, EC 3.2.1.52). Catalysed by hexosaminidase: BV401_17705, BV401_18735, BV401_19980.
- alpha-D-Galactosyl-(1->4)-beta-D-galactosyl-(1->4)-beta-D-glucosyl-(1<->1)-ceramide <=> Lactosylceramide. alpha-D-Galactosyl-(1->4)-beta-D-galactosyl-(1->4)-beta-D-glucosyl-(1<->1)-ceramide + H2O <=> D-Galactose + Lactosylceramide (R03618, EC 3.2.1.22). Catalysed by alpha-galactosidase: BV401_37460; alpha-galactosidase: BV401_00375, BV401_07785, BV401_33195, BV401_33215, BV401_37770.
- (2S,3S)-3-Hydroxy-2-methylbutanoyl-CoA <=> 2-Methylacetoacetyl-CoA. (2S,3S)-3-Hydroxy-2-methylbutanoyl-CoA + NAD+ <=> 2-Methylacetoacetyl-CoA + NADH + H+ (R04203, EC 1.1.1.35). Catalysed by 3-hydroxyacyl-CoA dehydrogenase / enoyl-CoA hydratase / 3-hydroxybutyryl-CoA epimerase: BV401_35545.
- (2S,3S)-3-Hydroxy-2-methylbutanoyl-CoA <=> 2-Methylbut-2-enoyl-CoA. (2S,3S)-3-Hydroxy-2-methylbutanoyl-CoA <=> 2-Methylbut-2-enoyl-CoA + H2O (R04204, EC 4.2.1.17). Catalysed by enoyl-CoA hydratase: BV401_30965; 3-hydroxyacyl-CoA dehydrogenase / enoyl-CoA hydratase / 3-hydroxybutyryl-CoA epimerase: BV401_35545.
- 2-Methylbut-2-enoyl-CoA <=> (S)-2-Methylbutanoyl-CoA. (S)-2-Methylbutanoyl-CoA + Acceptor <=> 2-Methylbut-2-enoyl-CoA + Reduced acceptor (R03172, EC 1.3.8.5, 1.3.8.7). Catalysed by acyl-CoA dehydrogenase: BV401_03635, BV401_11490; short-chain 2-methylacyl-CoA dehydrogenase: BV401_17700.
- 2-Pyrone-4,6-dicarboxylate <=> (1E)-4-Oxobut-1-ene-1,2,4-tricarboxylate. 2-Pyrone-4,6-dicarboxylate + H2O <=> (1E)-4-Oxobut-1-ene-1,2,4-tricarboxylate (R04277, EC 3.1.1.57). Catalysed by 2-pyrone-4,6-dicarboxylate lactonase: BV401_19740.
- (1E)-4-Oxobut-1-ene-1,2,4-tricarboxylate <=> (1E,3E)-4-Hydroxybuta-1,3-diene-1,2,4-tricarboxylate (R07839, EC 5.3.2.8). Catalysed by 4-oxalomesaconate tautomerase: BV401_05620.
- O-1-Alk-1-enyl-2-acyl-sn-glycero-3-phosphoethanolamine <=> 1-Alkenyl-2-acylglycerol. O-1-Alk-1-enyl-2-acyl-sn-glycero-3-phosphoethanolamine + H2O <=> 1-Alkenyl-2-acylglycerol + Ethanolamine phosphate (R07381, EC 3.1.4.3). Catalysed by phospholipase C: BV401_04350, BV401_18045.
- 4-Carboxy-4-hydroxy-2-oxoadipate <=> (1E)-4-Oxobut-1-ene-1,2,4-tricarboxylate. 4-Carboxy-4-hydroxy-2-oxoadipate <=> (1E)-4-Oxobut-1-ene-1,2,4-tricarboxylate + H2O (R04478, EC 4.2.1.83). Catalysed by 4-oxalmesaconate hydratase: BV401_19735.
- N-Acetyl-D-galactosaminyl-(N-acetylneuraminyl)-D-galactosyl-D-glucosylceramide <=> GM3. N-Acetyl-D-galactosaminyl-(N-acetylneuraminyl)-D-galactosyl-D-glucosylceramide + H2O <=> GM3 + N-Acetyl-D-galactosamine (R04586, EC 3.2.1.52). Catalysed by hexosaminidase: BV401_17705, BV401_18735, BV401_19980.
- GM3 <=> Lactosylceramide. Lactosylceramide + N-Acetylneuraminate <=> GM3 + H2O (R03491, EC 3.2.1.18). Catalysed by sialidase-1: BV401_14365, BV401_34675.
- Cortolone <=> Tetrahydrocortisone. Cortolone + NAD+ <=> Tetrahydrocortisone + NADH + H+ (R04831, EC 1.1.1.53). Catalysed by 3alpha(or 20beta)-hydroxysteroid dehydrogenase: BV401_26735.
- Cortol <=> Urocortisol. Cortol + NAD+ <=> Urocortisol + NADH + H+ (R04834, EC 1.1.1.53). Catalysed by 3alpha(or 20beta)-hydroxysteroid dehydrogenase: BV401_26735.
- Pregnanediol <=> Pregnanolone. Pregnanediol + NAD+ <=> Pregnanolone + NADH + H+ (R04847, EC 1.1.1.53). Catalysed by 3alpha(or 20beta)-hydroxysteroid dehydrogenase: BV401_26735.
- 3-(3-Hydroxyphenyl)propanoic acid <=> 3-(2,3-Dihydroxyphenyl)propanoate. 3-(3-Hydroxyphenyl)propanoic acid + Oxygen + NADH + H+ <=> 3-(2,3-Dihydroxyphenyl)propanoate + H2O + NAD+ (R06786, EC 1.14.13.127). Catalysed by 3-(3-hydroxy-phenyl)propionate hydroxylase: BV401_08640, BV401_32355.
- Phenylpropanoate <=> cis-3-(Carboxy-ethyl)-3,5-cyclo-hexadiene-1,2-diol. Phenylpropanoate + Oxygen + NADH + H+ <=> cis-3-(Carboxy-ethyl)-3,5-cyclo-hexadiene-1,2-diol + NAD+ (R06782, EC 1.14.12.19). Catalysed by 3-phenylpropionate/trans-cinnamate dioxygenase ferredoxin reductase component: BV401_00895, BV401_07275, BV401_13670, BV401_15760; 3-phenylpropionate/trans-cinnamate dioxygenase ferredoxin component: BV401_07280, BV401_12815.
- 5-Hydroxyindoleacetaldehyde <=> 5-Hydroxyindoleacetate. 5-Hydroxyindoleacetaldehyde + NAD+ + H2O <=> 5-Hydroxyindoleacetate + H+ + NADH (R04903, EC 1.2.1.3). Catalysed by aldehyde dehydrogenase (NAD+): BV401_14780, BV401_21455.
- 5-Hydroxykynurenamine <=> 4,6-Dihydroxyquinoline. 5-Hydroxykynurenamine + H2O + Oxygen <=> 4,6-Dihydroxyquinoline + Ammonia + Hydrogen peroxide + H2O (R04908, EC 1.4.3.4). Catalysed by monoamine oxidase: BV401_08580.
- Se-Methyl-L-selenocysteine <=> Methaneselenol. Se-Methyl-L-selenocysteine + H2O <=> Pyruvate + Ammonia + Methaneselenol (R09366, EC 4.4.1.1). Catalysed by cystathionine gamma-lyase: BV401_22865.
- L-Selenocysteine <=> L-Selenocystathionine. O-Phosphorylhomoserine + L-Selenocysteine <=> L-Selenocystathionine + Orthophosphate (R04944, EC 2.5.1.48). Catalysed by cystathionine gamma-synthase: BV401_00660, BV401_27905.
- Selenohomocysteine <=> L-Selenomethionine. Selenohomocysteine + 5-Methyltetrahydropteroyltri-L-glutamate <=> L-Selenomethionine + Tetrahydropteroyltri-L-glutamate (R09365, EC 2.1.1.13, 2.1.1.14). Catalysed by 5-methyltetrahydrofolate--homocysteine methyltransferase: BV401_11100; 5-methyltetrahydropteroyltriglutamate--homocysteine methyltransferase: BV401_08505.
- L-Selenomethionine <=> Methaneselenol. L-Selenomethionine + H2O <=> Methaneselenol + Ammonia + 2-Oxobutanoate (R04770, EC 4.4.1.1). Catalysed by cystathionine gamma-lyase: BV401_22865.
- L-Selenomethionine <=> Selenomethionyl-tRNA(Met). ATP + L-Selenomethionine + tRNA(Met) <=> AMP + Diphosphate + Selenomethionyl-tRNA(Met) (R04773, EC 6.1.1.10). Catalysed by methionyl-tRNA synthetase: BV401_23535.
- L-Selenocysteine <=> L-Selenocystathionine. O-Succinyl-L-homoserine + L-Selenocysteine <=> L-Selenocystathionine + Succinate (R04946, EC 2.5.1.48). Catalysed by cystathionine gamma-synthase: BV401_00660, BV401_27905.
- GA2 <=> Lactosylceramide. GA2 + H2O <=> Lactosylceramide + N-Acetyl-D-galactosamine (R03492, EC 3.2.1.52). Catalysed by hexosaminidase: BV401_17705, BV401_18735, BV401_19980.
- 2',3'-Cyclic GMP <=> Guanosine 3'-phosphate. 2',3'-Cyclic GMP + H2O <=> Guanosine 3'-phosphate (R05135, EC 3.1.4.16). Catalysed by 2',3'-cyclic-nucleotide 2'-phosphodiesterase / 3'-nucleotidase: BV401_13195.
- Guanosine 3'-phosphate <=> Guanosine. Guanosine 3'-phosphate + H2O <=> Guanosine + Orthophosphate (R02148, EC 3.1.3.6). Catalysed by 2',3'-cyclic-nucleotide 2'-phosphodiesterase / 3'-nucleotidase: BV401_13195.
- trans-3-Chloroacrylic acid <=> trans-3-Chloroallyl aldehyde. trans-3-Chloroallyl aldehyde + H2O <=> trans-3-Chloroacrylic acid + 2 H+ (R05237, EC 1.2.1.3). Catalysed by aldehyde dehydrogenase (NAD+): BV401_14780, BV401_21455.
- trans-3-Chloroallyl aldehyde <=> trans-3-Chloro-2-propene-1-ol. trans-3-Chloro-2-propene-1-ol + NAD+ <=> trans-3-Chloroallyl aldehyde + NADH + H+ (R05233, EC 1.1.1.1). Catalysed by S-(hydroxymethyl)glutathione dehydrogenase / alcohol dehydrogenase: BV401_14705; alcohol dehydrogenase, propanol-preferring: BV401_03000, BV401_09085, BV401_17005.
- cis-3-Chloroacrylic acid <=> cis-3-Chloroallyl aldehyde. cis-3-Chloroallyl aldehyde + H2O <=> cis-3-Chloroacrylic acid + 2 H+ (R05238, EC 1.2.1.3). Catalysed by aldehyde dehydrogenase (NAD+): BV401_14780, BV401_21455.
- cis-3-Chloroallyl aldehyde <=> cis-3-Chloro-2-propene-1-ol. cis-3-Chloro-2-propene-1-ol + NAD+ <=> cis-3-Chloroallyl aldehyde + NADH + H+ (R05234, EC 1.1.1.1). Catalysed by S-(hydroxymethyl)glutathione dehydrogenase / alcohol dehydrogenase: BV401_14705; alcohol dehydrogenase, propanol-preferring: BV401_03000, BV401_09085, BV401_17005.
- Chloroacetic acid <=> Chloroacetaldehyde. Chloroacetaldehyde + NAD+ + H2O <=> Chloroacetic acid + NADH + H+ (R05286, EC 1.2.1.3). Catalysed by aldehyde dehydrogenase (NAD+): BV401_14780, BV401_21455.
- Chloroacetic acid <=> Glycolate. Chloroacetic acid + H2O <=> Glycolate + Hydrochloric acid (R05287, EC 3.8.1.2, 3.8.1.3). Catalysed by 2-haloacid dehalogenase: BV401_05440; haloacetate dehalogenase: BV401_14590, BV401_26395.
- Adipate semialdehyde <=> Adipate. Adipate semialdehyde + NADP+ + H2O <=> Adipate + NADPH + H+ (R05099, EC 1.2.1.4). Catalysed by NADP-dependent aldehyde dehydrogenase: BV401_12610.
- cis-2-Chloro-4-carboxymethylenebut-2-en-1,4-olide <=> 2-Chloromaleylacetate. cis-2-Chloro-4-carboxymethylenebut-2-en-1,4-olide + H2O <=> 2-Chloromaleylacetate (R05511, EC 3.1.1.45). Catalysed by carboxymethylenebutenolidase: BV401_03215, BV401_04735, BV401_06575.
- Biuret <=> Urea-1-carboxylate. Biuret + H2O <=> Urea-1-carboxylate + Ammonia (R05563, EC 3.5.1.84). Catalysed by biuret amidohydrolase: BV401_09865.
- D-Galactarate <=> 5-Dehydro-4-deoxy-D-glucarate. D-Galactarate <=> 5-Dehydro-4-deoxy-D-glucarate + H2O (R05608, EC 4.2.1.42). Catalysed by L-talarate/galactarate dehydratase: BV401_04995.
- Cobalt-precorrin 3 <=> Cobalt-precorrin 4. Cobalt-precorrin 3 + S-Adenosyl-L-methionine <=> Cobalt-precorrin 4 + S-Adenosyl-L-homocysteine (R05809, EC 2.1.1.131). Catalysed by precorrin-2 C20-methyltransferase / precorrin-3B C17-methyltransferase: BV401_39125.
- L-Allothreonine <=> Glycine. L-Allothreonine <=> Glycine + Acetaldehyde (R06171, EC 4.1.2.48). Catalysed by threonine aldolase: BV401_07860.
- (R,R)-Tartaric acid <=> 2-Hydroxy-3-oxosuccinate. (R,R)-Tartaric acid + NAD+ <=> 2-Hydroxy-3-oxosuccinate + NADH + H+ (R06180, EC 1.1.1.93). Catalysed by tartrate dehydrogenase/decarboxylase / D-malate dehydrogenase: BV401_14600.
- (R)-Lipoate <=> Lipoyl-AMP. ATP + (R)-Lipoate <=> Diphosphate + Lipoyl-AMP (R07770, EC 6.3.1.20). Catalysed by lipoate---protein ligase: BV401_05890.
- 4-Fluoromuconolactone <=> 2-Maleylacetate. 4-Fluoromuconolactone + H2O <=> 2-Maleylacetate + Hydrofluoric acid (R08121, EC 3.1.1.45). Catalysed by carboxymethylenebutenolidase: BV401_03215, BV401_04735, BV401_06575.
- 1D-chiro-Inositol <=> 1-Keto-D-chiro-inositol. 1D-chiro-Inositol + NAD+ <=> 1-Keto-D-chiro-inositol + NADH + H+ (R09951, EC 1.1.1.369). Catalysed by myo-inositol 2-dehydrogenase / D-chiro-inositol 1-dehydrogenase: BV401_05735, BV401_17400.
- Linamarin <=> Acetone cyanohydrin. Linamarin + H2O <=> Acetone cyanohydrin + beta-D-Glucose (R10040, EC 3.2.1.21). Catalysed by beta-glucosidase: BV401_02100, BV401_05250, BV401_15320, BV401_37200, BV401_39645; beta-glucosidase: BV401_17900, BV401_39570.
- Propan-2-ol <=> Acetone. Propan-2-ol + NAD+ <=> Acetone + NADH + H+ (R10703, EC 1.1.1.-). Catalysed by alcohol dehydrogenase: BV401_38460.
- (S)-2-Aminobutanoate <=> 2-Oxobutanoate. (S)-2-Aminobutanoate + 2-Oxoglutarate <=> 2-Oxobutanoate + L-Glutamate (R10991, EC 2.6.1.42). Catalysed by branched-chain amino acid aminotransferase: BV401_31350, BV401_36280.
- (S)-2-Aminobutanoate <=> gamma-L-Glutamyl-L-2-aminobutyrate. ATP + L-Glutamate + (S)-2-Aminobutanoate <=> ADP + Orthophosphate + gamma-L-Glutamyl-L-2-aminobutyrate (R10993, EC 6.3.2.2). Catalysed by glutamate---cysteine ligase: BV401_40785.
- (R)-Lipoate <=> Enzyme N6-(lipoyl)lysine. ATP + (R)-Lipoate + [Lipoyl-carrier protein]-L-lysine <=> Protein N6-(lipoyl)lysine + AMP + Diphosphate (R11143, EC 6.3.1.20). Catalysed by lipoate---protein ligase: BV401_05890.
- (R)-Lipoate <=> Lipoylprotein. ATP + (R)-Lipoate + Glycine cleavage system H <=> Lipoylprotein + AMP + Diphosphate (R12433, EC 6.3.1.20). Catalysed by lipoate---protein ligase: BV401_05890.
- Dihydrolipoate <=> Dihydrolipoyl-AMP. ATP + Dihydrolipoate <=> Dihydrolipoyl-AMP + Diphosphate (R12434). Catalysed by lipoate---protein ligase: BV401_05890.
- Daidzin <=> Daidzein. Daidzin + H2O <=> Daidzein + beta-D-Glucose (R13051, EC 3.2.1.21). Catalysed by beta-glucosidase: BV401_02100, BV401_05250, BV401_15320, BV401_37200, BV401_39645; beta-glucosidase: BV401_17900, BV401_39570.
- Acyl-[acyl-carrier protein] + Malonyl-[acyl-carrier protein] <=> 3-Oxoacyl-[acyl-carrier protein] + CO2 + Acyl-carrier protein (R02768, EC 2.3.1.179). Catalysed by 3-oxoacyl-[acyl-carrier-protein] synthase II: BV401_15300, BV401_18175, BV401_18200, BV401_18205, BV401_18215, BV401_18220, BV401_18225, BV401_32920, BV401_32930.

## Other genes on the map
- BV401_27580: acyl-CoA desaturase [K00507; EC 1.14.19.1]
- BV401_39990: hypothetical protein [K01822; EC 5.3.3.1]
- BV401_39995: nuclear transport factor 2 [K01822; EC 5.3.3.1]
- BV401_30390: F-type H+-transporting ATPase subunit a [K02108]
- BV401_30400: F-type H+-transporting ATPase subunit b [K02109]
- BV401_30395: F-type H+-transporting ATPase subunit c [K02110]
- BV401_30410: F0F1 ATP synthase subunit alpha [K02111; EC 7.1.2.2, 7.2.2.1]
- BV401_30420: F0F1 ATP synthase subunit beta [K02112; EC 7.1.2.2, 7.2.2.1]
- BV401_30405: F-type H+-transporting ATPase subunit delta [K02113]
- BV401_30425: F-type H+-transporting ATPase subunit epsilon [K02114]
- BV401_30415: F-type H+-transporting ATPase subunit gamma [K02115]
- BV401_11990: cytochrome c oxidase subunit I [K02274; EC 7.1.1.9]
- BV401_13890: cytochrome c oxidase subunit I [K02274; EC 7.1.1.9]
- BV401_16975: cytochrome c oxidase subunit I [K02274; EC 7.1.1.9]
- BV401_39440: cytochrome c oxidase subunit I [K02274; EC 7.1.1.9]
- BV401_13895: cytochrome c oxidase subunit II [K02275; EC 7.1.1.9]
- BV401_13870: cytochrome B [K02276; EC 7.1.1.9]
- BV401_02525: fucose-binding protein [K02431; EC 5.1.3.29]
- BV401_02065: hypothetical protein [K02564; EC 3.5.99.6]
- BV401_13580: cell division protein [K03587; EC 3.4.16.4]
- BV401_19505: NADH dehydrogenase [K03885; EC 1.6.5.9]
- BV401_24750: FAD-dependent oxidoreductase [K03885; EC 1.6.5.9]
- BV401_39295: FAD-dependent oxidoreductase [K03885; EC 1.6.5.9]
- BV401_39885: pyridine nucleotide-disulfide oxidoreductase [K03885; EC 1.6.5.9]
- BV401_13865: cystathionine beta-lyase [K03889; EC 7.1.1.8]
- BV401_13860: ubiquinol-cytochrome C reductase [K03890; EC 7.1.1.8]
- BV401_13855: ubiquinol-cytochrome c reductase cytochrome b subunit [K03891; EC 7.1.1.8]
- BV401_17905: ubiquinol-cytochrome c reductase cytochrome b subunit [K03891; EC 7.1.1.8]
- BV401_28260: penicillin-binding protein [K05366; EC 2.4.99.28, 3.4.16.4]
- BV401_39450: glycosyl transferase [K05366; EC 2.4.99.28, 3.4.16.4]
- BV401_16545: penicillin-binding protein 2 [K05515; EC 3.4.16.4]
- BV401_06625: D-alanyl-D-alanine carboxypeptidase [K07258; EC 3.4.16.4]
- BV401_08245: D-alanyl-D-alanine carboxypeptidase [K07258; EC 3.4.16.4]
- BV401_20020: D-alanyl-D-alanine carboxypeptidase [K07258; EC 3.4.16.4]
- BV401_25390: D-alanyl-D-alanine carboxypeptidase [K07258; EC 3.4.16.4]
- BV401_26815: D-alanyl-D-alanine carboxypeptidase [K07258; EC 3.4.16.4]
- BV401_08255: D-alanyl-D-alanine carboxypeptidase/D-alanyl-D-alanine-endopeptidase [K07259; EC 3.4.16.4, 3.4.21.-]
- BV401_18870: D-alanyl-D-alanine carboxypeptidase/D-alanyl-D-alanine-endopeptidase [K07259; EC 3.4.16.4, 3.4.21.-]
- BV401_21395: D-alanyl-D-alanine carboxypeptidase/D-alanyl-D-alanine-endopeptidase [K07259; EC 3.4.16.4, 3.4.21.-]
- BV401_04155: L-lysine 6-monooxygenase [K10531; EC 1.14.13.195, 1.14.13.196]
- BV401_16000: hypothetical protein [K14340; EC 2.4.1.-]
- BV401_03150: glycine cleavage system protein T [K15066; EC 2.1.1.341]
- BV401_03175: glycine cleavage system protein T [K15066; EC 2.1.1.341]
- BV401_20315: hypothetical protein [K16937; EC 1.8.5.2]
- BV401_26630: DoxX family protein [K16937; EC 1.8.5.2]
- BV401_13885: cytochrome C oxidase subunit IV [K27109; EC 7.1.1.9]

## Modules complete in this genome
- Valine/isoleucine biosynthesis, pyruvate => valine / 2-oxobutanoate => isoleucine (M00019)
- Serine biosynthesis, glycerate-3P => serine (M00020)
- GABA (gamma-Aminobutyrate) shunt (M00027)
- Riboflavin biosynthesis, plants and bacteria, GTP => riboflavin/FMN/FAD (M00125)
- C10-C20 isoprenoid biosynthesis, bacteria (M00364)
- C10-C20 isoprenoid biosynthesis, archaea (M00365)
- Histidine biosynthesis, PRPP => histidine (M00026)
- Ornithine biosynthesis, glutamate => ornithine (M00028)
- Methionine degradation (M00035)
- De novo purine biosynthesis, PRPP + glutamine => IMP (M00048)
- Adenine ribonucleotide biosynthesis, IMP => ADP,ATP (M00049)
- Guanine ribonucleotide biosynthesis, IMP => GDP,GTP (M00050)
- Pyrimidine ribonucleotide biosynthesis, UMP => UDP/UTP,CDP/CTP (M00052)
- Ectoine biosynthesis, aspartate => ectoine (M00033)
- Deoxyribonucleotide biosynthesis, ADP/GDP/CDP/UDP => dATP/dGTP/dCTP/dUTP (M00053)
- beta-Oxidation, acyl-CoA synthesis (M00086)
- Cysteine biosynthesis, homocysteine + serine => cysteine (M00338)
- NADH:quinone oxidoreductase, prokaryotes (M00144)
- Succinate dehydrogenase, prokaryotes (M00149)
- Citrate cycle, first carbon oxidation, oxaloacetate => 2-oxoglutarate (M00010)
- Citrate cycle, second carbon oxidation, 2-oxoglutarate => oxaloacetate (M00011)
- Glycolysis, core module involving three-carbon compounds (M00002)
- Gluconeogenesis, oxaloacetate => fructose-6P (M00003)
- Pentose phosphate pathway (Pentose phosphate cycle) (M00004)
- PRPP biosynthesis, ribose-5P => PRPP (M00005)
- Pentose phosphate pathway, oxidative phase, glucose-6P => ribulose-5P (M00006)
- Glycolysis (Embden-Meyerhof pathway), glucose => pyruvate (M00001)
- NAD biosynthesis, aspartate => quinolinate => NAD (M00115)
- Pentose phosphate pathway, non-oxidative phase, fructose-6P => ribose-5P (M00007)
- Citrate cycle (TCA cycle, Krebs cycle) (M00009)
- Proline biosynthesis, glutamate => proline (M00015)
- Lysine biosynthesis, succinyl-DAP pathway, aspartate => lysine (M00016)
- Threonine biosynthesis, aspartate => homoserine => threonine (M00018)
- Coenzyme A biosynthesis, pantothenate => CoA (M00120)
- Cobalamin biosynthesis, cobyrinate a,c-diamide => cobalamin (M00122)
- Biotin biosynthesis, pimeloyl-ACP/CoA => biotin (M00123)
- C5 isoprenoid biosynthesis, non-mevalonate pathway (M00096)
- Propanoyl-CoA metabolism, propanoyl-CoA => succinyl-CoA (M00741)
- Assimilatory sulfate reduction, sulfate => H2S (M00176)
- Cytochrome bc1 complex respiratory unit (M00151)
- Cytochrome c oxidase, prokaryotes (M00155)
- Betaine biosynthesis, choline => betaine (M00555)
- Glycine cleavage system (M00621)
- Galactose degradation, Leloir pathway, galactose => alpha-D-glucose-1P (M00632)
- UDP-Gal biosynthesis, Gal => UDP-Gal (M00554)
- Isoleucine biosynthesis, threonine => 2-oxobutanoate => isoleucine (M00570)
- F-type ATPase, prokaryotes and chloroplasts (M00157)
- Phosphate acetyltransferase-acetate kinase pathway, acetyl-CoA => acetate (M00579)
- Leucine biosynthesis, 2-oxoisovalerate => 2-oxoisocaproate (M00432)
- Fatty acid biosynthesis, elongation (M00083)
- CAM (Crassulacean acid metabolism), dark (M00168)
- Pyruvate oxidation, pyruvate => acetyl-CoA (M00307)
- beta-Oxidation (M00087)
- Phosphatidylethanolamine (PE) biosynthesis, PA => PS => PE (M00093)
- Arginine biosynthesis, ornithine => arginine (M00844)
- Siroheme biosynthesis, glutamyl-tRNA => siroheme (M00846)
- Lipoic acid biosynthesis, plants and bacteria, octanoyl-ACP => dihydrolipoyl-E2/H (M00881)
- Pyrimidine deoxyribonucleotide biosynthesis, UDP => dTTP (M00938)
- Proline degradation, proline => glutamate (M00970)
- Proline metabolism (M00972)
- Heme biosynthesis, bacteria, glutamyl-tRNA => coproporphyrin III => heme (M00926)
- UDP-GlcNAc biosynthesis, prokaryotes, Fru-6P => UDP-GlcNAc (M00909)
- Adenine ribonucleotide degradation, AMP => Urate (M00958)
- Pyridoxal phosphate biosynthesis, R5P + glyceraldehyde-3P + glutamine => pyridoxal-P (M00916)
- Cyclooctatin biosynthesis, dimethylallyl-PP + isopentenyl-PP => cyclooctatin (M00921)
- UDP-MurNAc biosynthesis, Fru-6P => UDP-MurNAc (M00995)
- Ornithine-ammonia cycle (M00978)
- GDP-Man biosynthesis, Fru-6P => GDP-Man (M01000)

## Related pathways
- Glycolysis / Gluconeogenesis; Citrate cycle (TCA cycle); Pentose phosphate pathway; Pentose and glucuronate interconversions; Fructose and mannose metabolism; Galactose metabolism; Ascorbate and aldarate metabolism; Fatty acid biosynthesis; Fatty acid degradation; Ubiquinone and other terpenoid-quinone biosynthesis; Oxidative phosphorylation; Arginine biosynthesis; Purine metabolism; Pyrimidine metabolism; Alanine, aspartate and glutamate metabolism; Tetracycline biosynthesis; Glycine, serine and threonine metabolism; Monobactam biosynthesis; Cysteine and methionine metabolism; Valine, leucine and isoleucine degradation; Valine, leucine and isoleucine biosynthesis; Lysine biosynthesis; Lysine degradation; Penicillin and cephalosporin biosynthesis; Arginine and proline metabolism; Carbapenem biosynthesis; Histidine metabolism; Tyrosine metabolism; Phenylalanine metabolism; Chlorocyclohexane and chlorobenzene degradation; Benzoate degradation; Fluorobenzoate degradation; Tryptophan metabolism; Phenylalanine, tyrosine and tryptophan biosynthesis; Novobiocin biosynthesis; Phenazine biosynthesis; beta-Alanine metabolism; Taurine and hypotaurine metabolism; Phosphonate and phosphinate metabolism; Selenocompound metabolism; Cyanoamino acid metabolism; D-Amino acid metabolism; Glutathione metabolism; Starch and sucrose metabolism; Other glycan degradation; Other types of O-glycan biosynthesis; Mannose type O-glycan biosynthesis; Amino sugar and nucleotide sugar metabolism; Streptomycin biosynthesis; Polyketide sugar unit biosynthesis; Acarbose and validamycin biosynthesis; O-Antigen nucleotide sugar biosynthesis; O-Antigen repeat unit biosynthesis; Exopolysaccharide biosynthesis; Peptidoglycan biosynthesis; Teichoic acid biosynthesis; Glycerolipid metabolism; Inositol phosphate metabolism; Glycerophospholipid metabolism; alpha-Linolenic acid metabolism; Sphingolipid metabolism; Pyruvate metabolism; Dioxin degradation; Xylene degradation; Toluene degradation; Polycyclic aromatic hydrocarbon degradation; Chloroalkane and chloroalkene degradation; Naphthalene degradation; Aminobenzoate degradation; Glyoxylate and dicarboxylate metabolism; Nitrotoluene degradation; Propanoate metabolism; Styrene degradation; Butanoate metabolism; C5-Branched dibasic acid metabolism; One carbon pool by folate; Methane metabolism; Carbon fixation by Calvin cycle; Other carbon fixation pathways; Thiamine metabolism; Riboflavin metabolism; Vitamin B6 metabolism; Nicotinate and nicotinamide metabolism; Pantothenate and CoA biosynthesis; Biotin metabolism; Lipoic acid metabolism; Folate biosynthesis; Atrazine degradation; Porphyrin metabolism; Terpenoid backbone biosynthesis; Carotenoid biosynthesis; Pinene, camphor and geraniol degradation; Sesquiterpenoid and triterpenoid biosynthesis; Nitrogen metabolism; Sulfur metabolism; Caprolactam degradation; Degradation of flavonoids; Steroid degradation; Biosynthesis of various other secondary metabolites; Biosynthesis of various antibiotics; Biosynthesis of various plant secondary metabolites; Biosynthesis of unsaturated fatty acids; Biosynthesis of ansamycins; Biosynthesis of siderophore group nonribosomal peptides; Biosynthesis of vancomycin group antibiotics; Biosynthesis of type II polyketide products; Biosynthesis of enediyne antibiotics
